Cardiolipin Biosynthesis CL(18:2(9Z,12Z)/20:3(11Z,14Z,17Z)/16:1(9Z)/18:4(6Z,9Z,12Z,15Z)) (PW301874)

Organism: Mus musculus
Category: Metabolic
Propagated by homology from PW219842

Summary
Cardiolipin (CL) is an important component of the inner mitochondrial membrane where it constitutes about 20% of the total lipid composition. It is essential for the optimal function of numerous enzymes that are involved in mitochondrial energy metabolism (Wikipedia). Cardiolipin biosynthesis occurs mainly in the mitochondria, but there also exists an alternative synthesis route for CDP-diacylglycerol that takes place in the endoplasmic reticulum. This second route may supplement this pathway. All membrane-localized enzymes are coloured dark green in the image. First, dihydroxyacetone phosphate (or glycerone phosphate) from glycolysis is used by the cytosolic enzyme glycerol-3-phosphate dehydrogenase [NAD(+)] to synthesize sn-glycerol 3-phosphate. Second, the mitochondrial outer membrane enzyme glycerol-3-phosphate acyltransferase esterifies an acyl-group to the sn-1 position of sn-glycerol 3-phosphate to form 1-acyl-sn-glycerol 3-phosphate (lysophosphatidic acid or LPA). Third, the enzyme 1-acyl-sn-glycerol-3-phosphate acyltransferase converts LPA into phosphatidic acid (PA or 1,2-diacyl-sn-glycerol 3-phosphate) by esterifying an acyl-group to the sn-2 position of the glycerol backbone. PA is then transferred to the inner mitochondrial membrane to continue cardiolipin synthesis. Fourth, magnesium-dependent phosphatidate cytidylyltransferase catalyzes the conversion of PA into CDP-diacylglycerol. Fifth, CDP-diacylglycerol--glycerol-3-phosphate 3-phosphatidyltransferase synthesizes phosphatidylglycerophosphate (PGP). Sixth, phosphatidylglycerophosphatase and protein-tyrosine phosphatase dephosphorylates PGP to form phosphatidylglycerol (PG). Last, cardiolipin synthase catalyzes the synthesis of cardiolipin by transferring a phosphatidyl group from a second CDP-diacylglycerol to PG. It requires a divalent metal cation cofactor.

Proteins
Glycerol-3-phosphate dehydrogenase [NAD(+)], cytoplasmic (Gpd1, P13707); Glycerol-3-phosphate dehydrogenase [NAD(+)], cytoplasmic (Gpd1, Q5DTS5); 1-Acyl-sn-glycerol-3-phosphate acyltransferase epsilon (Agpat5, Q9D1E8); 1-acyl-sn-glycerol-3-phosphate acyltransferase epsilon (Agpat5, Q8CGN6); Phosphatidate cytidylyltransferase 2 (Cds2, Q99L43); Phosphatidate cytidylyltransferase 2 (Cds2, Q6NSU1); CDP-diacylglycerol--glycerol-3-phosphate 3-phosphatidyltransferase, mitochondrial (Pgs1, Q8BHF7); CDP-diacylglycerol--glycerol-3-phosphate 3-phosphatidyltransferase, mitochondrial (Pgs1, Q8R4R7); Phosphatidylglycerophosphatase and protein-tyrosine phosphatase 1 (Ptpmt1, Q66GT5); Phosphatidylglycerophosphatase and protein-tyrosine phosphatase 1 (Ptpmt1, Q9D622); Glycerol-3-phosphate acyltransferase; Cardiolipin synthase

Genes in the diagram
Gpam, Crls1

Metabolites
Coenzyme A; Cytidine monophosphate; Cytidine triphosphate; Dihydroxyacetone phosphate; Eicosatrienoyl-CoA; Glycerol 3-phosphate; Hydrogen Ion; Linoleoyl-CoA; LysoPA(18:2(9Z,12Z)/0:0); NAD; NADH; PG(16:0/16:0); Phosphate; Pyrophosphate; Water

Reactions among these elements
1. Dihydroxyacetone phosphate + NADH => Glycerol 3-phosphate + NAD; enzyme: Glycerol-3-phosphate dehydrogenase [NAD(+)], cytoplasmic (Gpd1)
2. Linoleoyl-CoA + Glycerol 3-phosphate => Coenzyme A + LysoPA(18:2(9Z,12Z)/0:0); enzyme: Glycerol-3-phosphate acyltransferase (Gpam), glycerol-3-phosphate acyltransferase